One subsystem of Arnold2014_WT_Cntl_Loopless_tpt2 (HAHerrmann/FluxSamplingCol0Fum2), a genome-scale metabolic model of Arabidopsis thaliana: 5 reactions and 12 genes.

1. Glu decarboxylase, EC 4.1.1.15
   Glutamate + H+, proton → CO2, carbon dioxide + GABA, 4-Aminobutyrate  (cytosol)
   Genes: 6*(GAD or GAD2 or GAD3 or GAD4 or GAD5) Closed in the default model.

2. GABA transaminase, EC 2.6.1.19
   Pyruvate + GABA, 4-Aminobutyrate → Succinate semialdehyde + Alanine  (mitochondrion)
   Genes: 2*(POP2) Closed in the default model.

3. SCA-SeA dehydrogenase, EC 1.2.1.24
   NAD+ + Succinate semialdehyde + H2O, water → 2 H+, proton + NADH + Succinate  (mitochondrion)
   Genes: 4*(ALDH5F1) Closed in the default model.

4. Glu dehydrogenase, EC 1.4.1.2
   NAD+ + H2O, water + Glutamate → H+, proton + Ammonia + alpha-Ketoglutarate, 2-Oxoglutarate + NADH  (mitochondrion)
   Genes: 6*(GDH1 or GDH2) Closed in the default model.

5. GABA transaminase, EC 2.6.1.19
   alpha-Ketoglutarate, 2-Oxoglutarate + GABA, 4-Aminobutyrate → Succinate semialdehyde + Glutamate  (mitochondrion)
   Genes: 2*(POP2) Closed in the default model.

Genes: 6*, GDH1, GDH2, GAD, GAD2, GAD3, GAD4, GAD5, 2*, POP2, 4*, ALDH5F1

Subsystem: glutamate degradation